Biosynthesis of secondary metabolites - Camellia sinensis (tea plant) (part 1 of 6)
KEGG pathway csin01110
Organism: Camellia sinensis (tea plant) (Eukaryotes > Plants > Eudicots > Tea family)
Derived from the reference map by orthology, which does not show that the pathway is active here.
Class: Pathway map

Phytosterol biosynthesis, squalene 2,3-epoxide => campesterol/sitosterol (module M00917, complete in this genome)
1. (S)-2,3-Epoxysqualene <=> Cycloartenol (R03200, EC 5.4.99.8). Catalysed by cycloartenol synthase: 114271755, 114275045, 114289539, CAS1 (114323656).
2. Cycloartenol <=> 24-Methylidenecycloartanol. Cycloartenol + S-Adenosyl-L-methionine <=> 24-Methylidenecycloartanol + S-Adenosyl-L-homocysteine (R07481, EC 2.1.1.41). Catalysed by sterol 24-C-methyltransferase: 114279643, SMT1 (114312087), 114318153.
3. 24-Methylidenecycloartanol <=> 3beta-Hydroxy-4beta,14alpha-dimethyl-9beta,19-cyclo-5alpha-ergost-24(24(1))-en-4alpha-carboxylate. 24-Methylidenecycloartanol + 6 Ferrocytochrome b5 + 3 Oxygen + 6 H+ <=> 3beta-Hydroxy-4beta,14alpha-dimethyl-9beta,19-cyclo-5alpha-ergost-24(24(1))-en-4alpha-carboxylate + 6 Ferricytochrome b5 + 4 H2O (R12377, EC 1.14.18.10). Catalysed by plant 4,4-dimethylsterol C-4alpha-methyl-monooxygenase: 114262038, 114299562, 114311978.
4. 3beta-Hydroxy-4beta,14alpha-dimethyl-9beta,19-cyclo-5alpha-ergost-24(24(1))-en-4alpha-carboxylate <=> Cycloeucalenone. 3beta-Hydroxy-4beta,14alpha-dimethyl-9beta,19-cyclo-5alpha-ergost-24(24(1))-en-4alpha-carboxylate + NAD+ <=> Cycloeucalenone + NADH + CO2 + H+ (R12371, EC 1.1.1.418). Catalysed by plant 3beta-hydroxysteroid-4alpha-carboxylate 3-dehydrogenase: 114279462, 114310008, 114313733, 114320505.
5. Cycloeucalenone <=> Cycloeucalenol. Reaction R12399. No gene is listed for this step.
6. Cycloeucalenol <=> Obtusifoliol (R03775, EC 5.5.1.9). Catalysed by cycloeucalenol cycloisomerase: CPI1 (114309622).
7. Obtusifoliol <=> 4alpha-Methyl-5alpha-ergosta-8,14,24(28)-trien-3beta-ol. Obtusifoliol + 3 [Reduced NADPH---hemoprotein reductase] + 3 Oxygen <=> 4alpha-Methyl-5alpha-ergosta-8,14,24(28)-trien-3beta-ol + Formate + 3 [Oxidized NADPH---hemoprotein reductase] + 4 H2O (R05731, EC 1.14.14.154). Catalysed by sterol 14alpha-demethylase: CYP51G1 (114261517).
8. 4alpha-Methyl-5alpha-ergosta-8,14,24(28)-trien-3beta-ol <=> 4alpha-Methylfecosterol. 4alpha-Methyl-5alpha-ergosta-8,14,24(28)-trien-3beta-ol + NADPH + H+ <=> 4alpha-Methylfecosterol + NADP+ (R07483, EC 1.3.1.70). Catalysed by Delta14-sterol reductase: 114281293, FK (114299254).
9. 4alpha-Methylfecosterol <=> 24-Methylenelophenol (R07484, EC 5.3.3.5). Catalysed by cholestenol Delta-isomerase: 114300193, 114303880, HYD1 (114313622).
10. 24-Methylenelophenol <=> 24-Ethylidenelophenol. S-Adenosyl-L-methionine + 24-Methylenelophenol <=> S-Adenosyl-L-homocysteine + 24-Ethylidenelophenol (R05776, EC 2.1.1.143). Catalysed by 24-methylenesterol C-methyltransferase: 114260517, 114313040.
11. 24-Ethylidenelophenol <=> 4alpha-Carboxy-stigmasta-7,24(24(1))-dien-3beta-ol. 24-Ethylidenelophenol + 6 Ferrocytochrome b5 + 3 Oxygen + 6 H+ <=> 4alpha-Carboxy-stigmasta-7,24(24(1))-dien-3beta-ol + 6 Ferricytochrome b5 + 4 H2O (R12379, EC 1.14.18.11). Catalysed by plant 4alpha-monomethylsterol monooxygenase: 114274145, 114286899.
12. 4alpha-Carboxy-stigmasta-7,24(24(1))-dien-3beta-ol <=> Avenastenone. 4alpha-Carboxy-stigmasta-7,24(24(1))-dien-3beta-ol + NAD+ <=> Avenastenone + NADH + CO2 + H+ (R12376, EC 1.1.1.418). Catalysed by plant 3beta-hydroxysteroid-4alpha-carboxylate 3-dehydrogenase: 114279462, 114310008, 114313733, 114320505.
13. Avenastenone <=> Delta7-Avenasterol. Reaction R12401. No gene is listed for this step.
14. Delta7-Avenasterol <=> 5-Dehydroavenasterol. Delta7-Avenasterol + 2 Ferrocytochrome b5 + Oxygen + 2 H+ <=> 5-Dehydroavenasterol + 2 Ferricytochrome b5 + 2 H2O (R07486, EC 1.14.19.20). Catalysed by Delta7-sterol 5-desaturase: 114261391, 114319972.
15. 5-Dehydroavenasterol <=> Isofucosterol (R07487, EC 1.3.1.21). Catalysed by 7-dehydrocholesterol reductase: DWF5 (114274320).
16. Isofucosterol <=> beta-Sitosterol. Isofucosterol + NADPH + H+ <=> beta-Sitosterol + NADP+ (R07488, EC 1.3.1.-). Catalysed by Delta24-sterol reductase: DWF1 (114317457).
17. From the product of step 9: 24-Methylenelophenol <=> 3beta-Hydroxyergosta-7,24(24(1))-dien-4alpha-carboxylate. 24-Methylenelophenol + 6 Ferrocytochrome b5 + 3 Oxygen + 6 H+ <=> 3beta-Hydroxyergosta-7,24(24(1))-dien-4alpha-carboxylate + 6 Ferricytochrome b5 + 4 H2O (R12378, EC 1.14.18.11). Catalysed by plant 4alpha-monomethylsterol monooxygenase: 114274145, 114286899.
18. 3beta-Hydroxyergosta-7,24(24(1))-dien-4alpha-carboxylate <=> Episterone. 3beta-Hydroxyergosta-7,24(24(1))-dien-4alpha-carboxylate + NAD+ <=> Episterone + NADH + CO2 + H+ (R12375, EC 1.1.1.418). Catalysed by plant 3beta-hydroxysteroid-4alpha-carboxylate 3-dehydrogenase: 114279462, 114310008, 114313733, 114320505.
19. Episterone <=> Episterol. Reaction R12400. No gene is listed for this step.
20. Episterol <=> 5-Dehydroepisterol. Episterol + 2 Ferrocytochrome b5 + Oxygen + 2 H+ <=> 5-Dehydroepisterol + 2 Ferricytochrome b5 + 2 H2O (R07491, EC 1.14.19.20). Catalysed by Delta7-sterol 5-desaturase: 114261391, 114319972.
21. 5-Dehydroepisterol <=> 24-Methylenecholesterol (R07492, EC 1.3.1.21). Catalysed by 7-dehydrocholesterol reductase: DWF5.
22. 24-Methylenecholesterol <=> Campesterol. 24-Methylenecholesterol + NADPH + H+ <=> Campesterol + NADP+ (R07493, EC 1.3.1.-). Catalysed by Delta24-sterol reductase: DWF1.

Jasmonic acid biosynthesis (module M00113, complete in this genome)
1. (9Z,12Z,15Z)-Octadecatrienoic acid <=> 13(S)-HPOT. (9Z,12Z,15Z)-Octadecatrienoic acid + Oxygen <=> 13(S)-HPOT (R07869, EC 1.13.11.12). Catalysed by lipoxygenase: LOX6 (114258046), 114268608, 114301806, 114306071, 114318004.
2. 13(S)-HPOT <=> (9Z,15Z)-(13S)-12,13-Epoxyoctadeca-9,11,15-trienoic acid. 13(S)-HPOT <=> (9Z,15Z)-(13S)-12,13-Epoxyoctadeca-9,11,15-trienoic acid + H2O (R07863, EC 4.2.1.92). Catalysed by hydroperoxide dehydratase: 114263066, 114284042, 114284385.
3. (9Z,15Z)-(13S)-12,13-Epoxyoctadeca-9,11,15-trienoic acid <=> (9S,13S,15Z)-12-Oxophyto-10,15-dienoate (R03402, EC 5.3.99.6). Catalysed by allene oxide cyclase: 114285638, 114285648, 114307969.
4. (9S,13S,15Z)-12-Oxophyto-10,15-dienoate <=> (9S,13S,15Z)-12-Oxo-10,11-dihydrophyto-15-enoate. (9S,13S,15Z)-12-Oxo-10,11-dihydrophyto-15-enoate + NADP+ <=> (9S,13S,15Z)-12-Oxophyto-10,15-dienoate + NADPH + H+ (R03401, EC 1.3.1.42). Catalysed by 12-oxophytodienoic acid reductase: 114262080, 114288129, OPR3 (114299110), 114317389, 114318143, 114318219, 114318220, 114323292.
5. (9S,13S,15Z)-12-Oxo-10,11-dihydrophyto-15-enoate <=> OPC8-CoA. ATP + (9S,13S,15Z)-12-Oxo-10,11-dihydrophyto-15-enoate + CoA <=> AMP + Diphosphate + OPC8-CoA (R07887, EC 6.2.1.-). Catalysed by OPC-8:0 CoA ligase 1: 114289056, 114294281, 114315234.
6. OPC8-CoA <=> trans-2-Enoyl-OPC8-CoA. OPC8-CoA + FAD <=> trans-2-Enoyl-OPC8-CoA + FADH2 (R07888, EC 1.3.3.6). Catalysed by acyl-CoA oxidase: 114262883, 114266146, ACX2 (114270827), 114278164, 114278166, 114279706, 114300798, 114318520.
7. trans-2-Enoyl-OPC8-CoA <=> 3-Oxo-OPC8-CoA. 3-Hydroxy-OPC8-CoA <=> trans-2-Enoyl-OPC8-CoA + H2O (R07889, EC 4.2.1.17). Catalysed by enoyl-CoA hydratase/3-hydroxyacyl-CoA dehydrogenase: AIM1 (114279320), 114292590, MFP2 (114292755). Alternatively: 3-Hydroxy-OPC8-CoA + NAD+ <=> 3-Oxo-OPC8-CoA + NADH + H+ (R07890, EC 1.1.1.211, 1.1.1.35). Catalysed by enoyl-CoA hydratase/3-hydroxyacyl-CoA dehydrogenase: AIM1, 114292590, MFP2.
8. 3-Oxo-OPC8-CoA <=> OPC6-CoA. OPC6-CoA + Acetyl-CoA <=> CoA + 3-Oxo-OPC8-CoA (R07891, EC 2.3.1.16). Catalysed by acetyl-CoA acyltransferase 1: 114270244, 114273746, 114282075, 114296765, 114311692.
9. OPC6-CoA <=> trans-2-Enoyl-OPC6-CoA. OPC6-CoA + FAD <=> trans-2-Enoyl-OPC6-CoA + FADH2 (R07892, EC 1.3.3.6). Catalysed by acyl-CoA oxidase: 114262883, 114266146, ACX2, 114278164, 114278166, 114279706, 114300798, 114318520.
10. trans-2-Enoyl-OPC6-CoA <=> 3-Oxo-OPC6-CoA. 3-Hydroxy-OPC6-CoA <=> trans-2-Enoyl-OPC6-CoA + H2O (R07893, EC 4.2.1.17). Catalysed by enoyl-CoA hydratase/3-hydroxyacyl-CoA dehydrogenase: AIM1, 114292590, MFP2. Alternatively: 3-Hydroxy-OPC6-CoA + NAD+ <=> 3-Oxo-OPC6-CoA + NADH + H+ (R07894, EC 1.1.1.211, 1.1.1.35). Catalysed by enoyl-CoA hydratase/3-hydroxyacyl-CoA dehydrogenase: AIM1, 114292590, MFP2.
11. 3-Oxo-OPC6-CoA <=> OPC4-CoA. OPC4-CoA + Acetyl-CoA <=> CoA + 3-Oxo-OPC6-CoA (R07895, EC 2.3.1.16). Catalysed by acetyl-CoA acyltransferase 1: 114270244, 114273746, 114282075, 114296765, 114311692.
12. OPC4-CoA <=> trans-2-Enoyl-OPC4-CoA. OPC4-CoA + FAD <=> trans-2-Enoyl-OPC4-CoA + FADH2 (R07896, EC 1.3.3.6). Catalysed by acyl-CoA oxidase: 114262883, 114266146, ACX2, 114278164, 114278166, 114279706, 114300798, 114318520.
13. trans-2-Enoyl-OPC4-CoA <=> 3-Oxo-OPC4-CoA. 3-Hydroxy-OPC4-CoA <=> trans-2-Enoyl-OPC4-CoA + H2O (R07897, EC 4.2.1.17). Catalysed by enoyl-CoA hydratase/3-hydroxyacyl-CoA dehydrogenase: AIM1, 114292590, MFP2. Alternatively: 3-Hydroxy-OPC4-CoA + NAD+ <=> 3-Oxo-OPC4-CoA + NADH + H+ (R07898, EC 1.1.1.211, 1.1.1.35). Catalysed by enoyl-CoA hydratase/3-hydroxyacyl-CoA dehydrogenase: AIM1, 114292590, MFP2.
14. 3-Oxo-OPC4-CoA <=> (+)-7-Isojasmonic acid CoA. (+)-7-Isojasmonic acid CoA + Acetyl-CoA <=> CoA + 3-Oxo-OPC4-CoA (R07899, EC 2.3.1.16). Catalysed by acetyl-CoA acyltransferase 1: 114270244, 114273746, 114282075, 114296765, 114311692.
15. (+)-7-Isojasmonic acid CoA => (+)-7-Isojasmonic acid. Reaction R07902. No gene is listed for this step.

Monolignol biosynthesis, phenylalanine/tyrosine => monolignol (module M00039, complete in this genome)
1. L-Phenylalanine <=> trans-Cinnamate. L-Phenylalanine <=> trans-Cinnamate + Ammonia (R00697, EC 4.3.1.24). Catalysed by phenylalanine ammonia-lyase: 114262497, 114269233, 114273057, 114302746, 114308066, 114309513.
2. trans-Cinnamate <=> 4-Coumarate. trans-Cinnamate + [Reduced NADPH---hemoprotein reductase] + Oxygen <=> 4-Coumarate + [Oxidized NADPH---hemoprotein reductase] + H2O (R02253, EC 1.14.14.91). Catalysed by trans-cinnamate 4-monooxygenase: 114260674, 114288944.
3. New starting compound: L-Tyrosine <=> 4-Coumarate. Reaction R00737. No gene is listed for this step.
4. 4-Coumarate <=> p-Coumaroyl-CoA. ATP + 4-Coumarate + CoA <=> AMP + Diphosphate + p-Coumaroyl-CoA (R01616, EC 6.2.1.12). Catalysed by 4-coumarate--CoA ligase: 114257011, 114273413, 114280551, ACOS5 (114293495), 114304171, 114304798, 114311452, 114311490, 114316137.
5. p-Coumaroyl-CoA <=> 4-Hydroxycinnamyl aldehyde. 4-Hydroxycinnamyl aldehyde + CoA + NADP+ <=> p-Coumaroyl-CoA + NADPH + H+ (R01615, EC 1.2.1.44). Catalysed by cinnamoyl-CoA reductase: 114260433, 114261673, CCR1 (114269014), 114284668, 114296174.
6. 4-Hydroxycinnamyl aldehyde <=> 4-Coumaryl alcohol. 4-Hydroxycinnamyl aldehyde + NADPH + H+ <=> 4-Coumaryl alcohol + NADP+ (R07437, EC 1.1.1.195). Catalysed by cinnamyl-alcohol dehydrogenase: 114256449, 114263509, 114265898, 114268134, 114272893, 114273393, 114274262, 114287901, 114295845, 114303812, 114310863, 114319730, 114319731, 114320204, 114320205, 114320208; cinnamyl-alcohol dehydrogenase: 114258465, 114296132.
7. From the product of step 4: p-Coumaroyl-CoA <=> 4-Coumaroylshikimate. p-Coumaroyl-CoA + Shikimate <=> CoA + 4-Coumaroylshikimate (R02416, EC 2.3.1.133). Catalysed by shikimate O-hydroxycinnamoyltransferase: 114257803, 114258632, 114259594, 114259654, 114266018, 114269230, 114269512, 114270303, 114270305, 114270312, 114273083, 114273085, 114278438, 114278444, 114279798, 114280650, 114280651, 114282972, 114283064, GLC (114287089), 114300059, 114300061, 114310244, 114313883, 114313884, 114313885, 114317016.
8. 4-Coumaroylshikimate <=> 5-O-Caffeoylshikimic acid. 4-Coumaroylshikimate + [Reduced NADPH---hemoprotein reductase] + Oxygen <=> 5-O-Caffeoylshikimic acid + [Oxidized NADPH---hemoprotein reductase] + H2O (R06582, EC 1.14.14.96). Catalysed by 5-O-(4-coumaroyl)-D-quinate 3'-monooxygenase: 114298795, 114303480, 114303482.
9. 5-O-Caffeoylshikimic acid <=> Caffeoyl-CoA. 5-O-Caffeoylshikimic acid + CoA <=> Caffeoyl-CoA + Shikimate (R07433, EC 2.3.1.133). Catalysed by shikimate O-hydroxycinnamoyltransferase: 114257803, 114258632, 114259594, 114259654, 114266018, 114269230, 114269512, 114270303, 114270305, 114270312, 114273083, 114273085, 114278438, 114278444, 114279798, 114280650, 114280651, 114282972, 114283064, GLC, 114300059, 114300061, 114310244, 114313883, 114313884, 114313885, 114317016.
10. Caffeoyl-CoA <=> Feruloyl-CoA. S-Adenosyl-L-methionine + Caffeoyl-CoA <=> S-Adenosyl-L-homocysteine + Feruloyl-CoA (R01942, EC 2.1.1.104). Catalysed by caffeoyl-CoA O-methyltransferase: 114263843, 114263845, 114265165, 114265740, 114268149, 114269434, 114275663, 114275665, 114288248, 114295542, 114304123.
11. Feruloyl-CoA <=> Coniferyl aldehyde. Coniferyl aldehyde + CoA + NADP+ <=> Feruloyl-CoA + NADPH + H+ (R02193, EC 1.2.1.44). Catalysed by cinnamoyl-CoA reductase: 114260433, 114261673, CCR1, 114284668, 114296174.
12. Coniferyl aldehyde <=> Coniferyl alcohol. Coniferyl alcohol + NADP+ <=> Coniferyl aldehyde + NADPH + H+ (R02593, EC 1.1.1.195). Catalysed by cinnamyl-alcohol dehydrogenase: 114256449, 114263509, 114265898, 114268134, 114272893, 114273393, 114274262, 114287901, 114295845, 114303812, 114310863, 114319730, 114319731, 114320204, 114320205, 114320208; cinnamyl-alcohol dehydrogenase: 114258465, 114296132.
13. From the product of step 11: Coniferyl aldehyde <=> 5-Hydroxyconiferaldehyde. Coniferyl aldehyde + NADPH + H+ + Oxygen <=> 5-Hydroxyconiferaldehyde + NADP+ + H2O (R06572, EC 1.14.13.-). Catalysed by ferulate-5-hydroxylase: 114264873, 114296006, 114304830.
14. 5-Hydroxyconiferaldehyde <=> Sinapoyl aldehyde. 5-Hydroxyconiferaldehyde + S-Adenosyl-L-methionine <=> Sinapoyl aldehyde + S-Adenosyl-L-homocysteine (R06576, EC 2.1.1.68). Catalysed by caffeic acid 3-O-methyltransferase / acetylserotonin O-methyltransferase / flavone 3'-O-methyltransferase: 114256533, 114258943, 114263502, 114279920, 114281109, 114289828, 114298482, 114299270, 114311917, 114318633, 114318652, 114318654, 114319246.
15. Sinapoyl aldehyde <=> Sinapyl alcohol. Sinapyl alcohol + NADP+ <=> Sinapoyl aldehyde + NADPH + H+ (R03918, EC 1.1.1.195). Catalysed by cinnamyl-alcohol dehydrogenase: 114256449, 114263509, 114265898, 114268134, 114272893, 114273393, 114274262, 114287901, 114295845, 114303812, 114310863, 114319730, 114319731, 114320204, 114320205, 114320208; cinnamyl-alcohol dehydrogenase: 114258465, 114296132.

Tocopherol/tocotorienol biosynthesis, homogentisate + phytyl/geranylgeranyl-PP => tocopherol/tocotorienol (module M00112, complete in this genome)
1. Phytyl diphosphate + Homogentisate <=> 2-Methyl-6-phytylquinol. Phytyl diphosphate + Homogentisate <=> 2-Methyl-6-phytylquinol + Diphosphate + CO2 (R07500, EC 2.5.1.115). Catalysed by homogentisate phytyltransferase / homogentisate geranylgeranyltransferase: HPT1 (114266844), 114275415, 114295325.
2. 2-Methyl-6-phytylquinol <=> 2,3-Dimethyl-5-phytylquinol. 2-Methyl-6-phytylquinol + S-Adenosyl-L-methionine <=> 2,3-Dimethyl-5-phytylquinol + S-Adenosyl-L-homocysteine (R07501, EC 2.1.1.295). Catalysed by MPBQ/MSBQ methyltransferase: 114266558, 114273086, 114292680, 114304669, 114317890.
3. 2,3-Dimethyl-5-phytylquinol <=> gamma-Tocopherol (R07502, EC 5.5.1.24). Catalysed by tocopherol cyclase: VTE1 (114295292).
4. gamma-Tocopherol <=> alpha-Tocopherol. S-Adenosyl-L-methionine + gamma-Tocopherol <=> S-Adenosyl-L-homocysteine + alpha-Tocopherol (R07236, EC 2.1.1.95). Catalysed by tocopherol O-methyltransferase: 114270934, 114270949, 114316857.
5. From the product of step 1: 2-Methyl-6-phytylquinol <=> delta-Tocopherol (R07503, EC 5.5.1.24). Catalysed by tocopherol cyclase: VTE1.
6. delta-Tocopherol <=> beta-Tocopherol. delta-Tocopherol + S-Adenosyl-L-methionine <=> beta-Tocopherol + S-Adenosyl-L-homocysteine (R07504, EC 2.1.1.95). Catalysed by tocopherol O-methyltransferase: 114270934, 114270949, 114316857.
7. From the substrate of step 1: Geranylgeranyl diphosphate + Homogentisate <=> 6-Geranylgeranyl-2-methylbenzene-1,4-diol. Geranylgeranyl diphosphate + Homogentisate <=> Diphosphate + 6-Geranylgeranyl-2-methylbenzene-1,4-diol + CO2 (R10708, EC 2.5.1.116). Catalysed by homogentisate phytyltransferase / homogentisate geranylgeranyltransferase: HPT1, 114275415, 114295325.
8. 6-Geranylgeranyl-2-methylbenzene-1,4-diol <=> 6-Geranylgeranyl-2,3-dimethylbenzene-1,4-diol. S-Adenosyl-L-methionine + 6-Geranylgeranyl-2-methylbenzene-1,4-diol <=> S-Adenosyl-L-homocysteine + 6-Geranylgeranyl-2,3-dimethylbenzene-1,4-diol (R10710, EC 2.1.1.295). Catalysed by MPBQ/MSBQ methyltransferase: 114266558, 114273086, 114292680, 114304669, 114317890.
9. 6-Geranylgeranyl-2,3-dimethylbenzene-1,4-diol <=> gamma-Tocotrienol. gamma-Tocotrienol <=> 6-Geranylgeranyl-2,3-dimethylbenzene-1,4-diol (R10624, EC 5.5.1.24). Catalysed by tocopherol cyclase: VTE1.
10. gamma-Tocotrienol <=> alpha-Tocotrienol. S-Adenosyl-L-methionine + gamma-Tocotrienol <=> S-Adenosyl-L-homocysteine + alpha-Tocotrienol (R10491, EC 2.1.1.95). Catalysed by tocopherol O-methyltransferase: 114270934, 114270949, 114316857.
11. From the product of step 7: 6-Geranylgeranyl-2-methylbenzene-1,4-diol <=> delta-Tocotrienol. delta-Tocotrienol <=> 6-Geranylgeranyl-2-methylbenzene-1,4-diol (R10623, EC 5.5.1.24). Catalysed by tocopherol cyclase: VTE1.
12. delta-Tocotrienol <=> beta-Tocotrienol. S-Adenosyl-L-methionine + delta-Tocotrienol <=> S-Adenosyl-L-homocysteine + beta-Tocotrienol (R10492, EC 2.1.1.95). Catalysed by tocopherol O-methyltransferase: 114270934, 114270949, 114316857.

Lycopene biosynthesis, geranylgeranyl-PP => lycopene (module M00097, complete in this genome)
1. Geranylgeranyl diphosphate <=> Prephytoene diphosphate. 2 Geranylgeranyl diphosphate <=> Diphosphate + Prephytoene diphosphate (R02065, EC 2.5.1.32). Catalysed by 15-cis-phytoene synthase: 114259171, 114294849, 114309580.
2. Prephytoene diphosphate <=> 15-cis-Phytoene. Prephytoene diphosphate <=> Diphosphate + 15-cis-Phytoene (R04218, EC 2.5.1.32). Catalysed by 15-cis-phytoene synthase: 114259171, 114294849, 114309580.
3. 15-cis-Phytoene <=> 15,9'-dicis-Phytofluene. 15-cis-Phytoene + Plastoquinone <=> 15,9'-dicis-Phytofluene + Plastoquinol (R09653, EC 1.3.5.5). Catalysed by 15-cis-phytoene desaturase: PDS3 (114306113).
4. 15,9'-dicis-Phytofluene <=> 9,15,9'-tricis-zeta-Carotene. 15,9'-dicis-Phytofluene + Plastoquinone <=> 9,15,9'-tricis-zeta-Carotene + Plastoquinol (R09654, EC 1.3.5.5). Catalysed by 15-cis-phytoene desaturase: PDS3.
5. 9,15,9'-tricis-zeta-Carotene <=> 9,9'-dicis-zeta-Carotene (R09655, EC 5.2.1.12). Catalysed by zeta-carotene isomerase: Z-ISO (114282658).
6. 9,9'-dicis-zeta-Carotene <=> 7,9,9'-tricis-Neurosporene. 9,9'-dicis-zeta-Carotene + Quinone <=> 7,9,9'-tricis-Neurosporene + Hydroquinone (R09656, EC 1.3.5.6). Catalysed by zeta-carotene desaturase: ZDS (114319340).
7. 7,9,9'-tricis-Neurosporene <=> 7,9,7',9'-tetracis-Lycopene. 7,9,9'-tricis-Neurosporene + Quinone <=> 7,9,7',9'-tetracis-Lycopene + Hydroquinone (R09658, EC 1.3.5.6). Catalysed by zeta-carotene desaturase: ZDS.
8. 7,9,7',9'-tetracis-Lycopene <=> Lycopene (R07512, EC 5.2.1.13). Catalysed by prolycopene isomerase: CRTISO (114260017).
9. From the product of step 2: 15-cis-Phytoene <=> all-trans-Phytofluene. Reaction R09692. No gene is listed for this step.
10. all-trans-Phytofluene <=> all-trans-zeta-Carotene. all-trans-Phytofluene + Acceptor <=> all-trans-zeta-Carotene + Reduced acceptor (R04787, EC 1.3.5.5). Catalysed by 15-cis-phytoene desaturase: PDS3.
11. all-trans-zeta-Carotene <=> all-trans-Neurosporene. all-trans-zeta-Carotene + Reduced acceptor + Oxygen <=> all-trans-Neurosporene + 2 H2O + Acceptor (R04798, EC 1.3.5.6). Catalysed by zeta-carotene desaturase: ZDS.
12. all-trans-Neurosporene <=> Lycopene. all-trans-Neurosporene + Reduced acceptor + Oxygen <=> Lycopene + Acceptor + 2 H2O (R04800, EC 1.3.5.6). Catalysed by zeta-carotene desaturase: ZDS.

Photorespiration (module M00532, complete in this genome)
1. D-Ribulose 1,5-bisphosphate <=> 2-Phosphoglycolate + 3-Phospho-D-glycerate. D-Ribulose 1,5-bisphosphate + Oxygen <=> 3-Phospho-D-glycerate + 2-Phosphoglycolate (R03140, EC 4.1.1.39). Catalysed by ribulose-bisphosphate carboxylase large chain: rbcL (14412431); ribulose-bisphosphate carboxylase small chain: 114266904, 114268699, 114317534, 114319844, 114320039.
2. 2-Phosphoglycolate <=> Glycolate. 2-Phosphoglycolate + H2O <=> Glycolate + Orthophosphate (R01334, EC 3.1.3.18). Catalysed by phosphoglycolate phosphatase: 114287101, PGLP2 (114298761), 114303396.
3. Glycolate + Oxygen <=> Glyoxylate + Hydrogen peroxide (R00475, EC 1.1.3.15). Catalysed by (S)-2-hydroxy-acid oxidase: 114260822, 114275286, 114275304, 114292413, 114297529, 114297557, 114303062, 114306685, 114306994, 114319991, 114320058.
4. Hydrogen peroxide <=> Oxygen. 2 Hydrogen peroxide <=> Oxygen + 2 H2O (R00009, EC 1.11.1.6). Catalysed by catalase: 114278349, 114284245, 114297862.
5. From the product of step 3: Glyoxylate + L-Glutamate <=> 2-Oxoglutarate + Glycine. Glycine + 2-Oxoglutarate <=> Glyoxylate + L-Glutamate (R00372, EC 2.6.1.4, 2.6.1.44). Catalysed by alanine-glyoxylate transaminase / (R)-3-amino-2-methylpropionate-pyruvate transaminase: 114278956, AGT2 (114279659), 114281666, 114299363; alanine-glyoxylate transaminase / serine-glyoxylate transaminase / serine-pyruvate transaminase: 114263857, 114276960; glutamate--glyoxylate aminotransferase: 114301050, AOAT2 (114311865).
* Alternative to step 5: Glyoxylate => Glycine. L-Alanine + Glyoxylate <=> Pyruvate + Glycine (R00369, EC 2.6.1.44). Catalysed by alanine-glyoxylate transaminase / (R)-3-amino-2-methylpropionate-pyruvate transaminase: 114278956, AGT2, 114281666, 114299363; alanine-glyoxylate transaminase / serine-glyoxylate transaminase / serine-pyruvate transaminase: 114263857, 114276960; glutamate--glyoxylate aminotransferase: 114301050, AOAT2.
6. Glycine <=> L-Serine. 5,10-Methylenetetrahydrofolate + Glycine + H2O <=> Tetrahydrofolate + L-Serine (R00945, EC 2.1.2.1). Catalysed by glycine hydroxymethyltransferase: 114257873, 114268139, 114271572, 114273434, 114274060, 114274647, 114277169, 114277173, 114278493, 114282526, 114296457, 114310760, 114317956, 114323689.
7. L-Serine + Glyoxylate <=> Hydroxypyruvate + Glycine (R00588, EC 2.6.1.45). Catalysed by alanine-glyoxylate transaminase / serine-glyoxylate transaminase / serine-pyruvate transaminase: 114263857, 114276960.
8. Hydroxypyruvate <=> D-Glycerate. D-Glycerate + NAD+ <=> Hydroxypyruvate + NADH + H+ (R01388, EC 1.1.1.29, 1.1.1.81). Catalysed by glycerate dehydrogenase: HPR (114260301); glyoxylate/hydroxypyruvate reductase: 114270004, 114270005, 114270024, 114314980, 114314981, 114314982. Alternatively: D-Glycerate + NADP+ <=> Hydroxypyruvate + NADPH + H+ (R01392, EC 1.1.1.79, 1.1.1.81). Catalysed by glyoxylate/hydroxypyruvate reductase: 114270004, 114270005, 114270024, 114314980, 114314981, 114314982; glyoxylate/succinic semialdehyde reductase: 114296737, 114301920, GLYR2 (114317086), GLYR1 (114318799).
9. D-Glycerate <=> 3-Phospho-D-glycerate. ATP + D-Glycerate <=> ADP + 3-Phospho-D-glycerate (R01514, EC 2.7.1.31). Catalysed by D-glycerate 3-kinase: 114302428, 114304659, 114308400.
10. From the product of step 7: Glycine <=> Ammonia. Glycine + Tetrahydrofolate + NAD+ <=> 5,10-Methylenetetrahydrofolate + Ammonia + CO2 + NADH + H+ (R01221, EC 1.4.1.27). Catalysed by glycine cleavage system P protein (glycine dehydrogenase): 114294025, 114319217, 114322667; dihydrolipoyl dehydrogenase: 114258636, 114277661, 114291759; glycine cleavage system T protein (aminomethyltransferase): 114294074; glycine cleavage system H protein: 114265896, 114267952, 114271541, 114298477, 114304350, 114308510.

Valine/isoleucine biosynthesis, pyruvate => valine / 2-oxobutanoate => isoleucine (module M00019, complete in this genome)
1. Pyruvate <=> (S)-2-Acetolactate. (S)-2-Acetolactate + CO2 <=> 2 Pyruvate (R00226, EC 2.2.1.6). Catalysed by acetolactate synthase I/II/III large subunit: 114320890; acetolactate synthase I/III small subunit: 114268235, 114272681.
2. (S)-2-Acetolactate <=> 3-Hydroxy-3-methyl-2-oxobutanoic acid (R05071, EC 1.1.1.86). Catalysed by ketol-acid reductoisomerase: 114264277, 114275344, 114284163, 114295192, 114296412, 114296420.
3. 3-Hydroxy-3-methyl-2-oxobutanoic acid <=> (R)-2,3-Dihydroxy-3-methylbutanoate. (R)-2,3-Dihydroxy-3-methylbutanoate + NADP+ <=> 3-Hydroxy-3-methyl-2-oxobutanoic acid + NADPH + H+ (R04440, EC 1.1.1.86). Catalysed by ketol-acid reductoisomerase: 114264277, 114275344, 114284163, 114295192, 114296412, 114296420.
* Alternative to steps 2-3: (S)-2-Acetolactate => (R)-2,3-Dihydroxy-3-methylbutanoate. (R)-2,3-Dihydroxy-3-methylbutanoate + NADP+ <=> (S)-2-Acetolactate + NADPH + H+ (R04439, EC 1.1.1.86). Catalysed by ketol-acid reductoisomerase: 114264277, 114275344, 114284163, 114295192, 114296412, 114296420.
4. (R)-2,3-Dihydroxy-3-methylbutanoate <=> 3-Methyl-2-oxobutanoic acid. (R)-2,3-Dihydroxy-3-methylbutanoate <=> 3-Methyl-2-oxobutanoic acid + H2O (R04441, EC 4.2.1.9). Catalysed by dihydroxy-acid dehydratase: 114270240.
5. 3-Methyl-2-oxobutanoic acid <=> L-Valine. L-Valine + 2-Oxoglutarate <=> 3-Methyl-2-oxobutanoic acid + L-Glutamate (R01214, EC 2.6.1.42). Catalysed by branched-chain amino acid aminotransferase: 114261622, 114281259, 114298592, 114307861.
6. New starting compound: 2-Oxobutanoate <=> (S)-2-Aceto-2-hydroxybutanoate. Pyruvate + 2-Oxobutanoate <=> (S)-2-Aceto-2-hydroxybutanoate + CO2 (R08648, EC 2.2.1.6). Catalysed by acetolactate synthase I/II/III large subunit: 114320890; acetolactate synthase I/III small subunit: 114268235, 114272681.
7. (S)-2-Aceto-2-hydroxybutanoate <=> (R)-3-Hydroxy-3-methyl-2-oxopentanoate (R05069, EC 1.1.1.86). Catalysed by ketol-acid reductoisomerase: 114264277, 114275344, 114284163, 114295192, 114296412, 114296420.
8. (R)-3-Hydroxy-3-methyl-2-oxopentanoate <=> (R)-2,3-Dihydroxy-3-methylpentanoate. (R)-2,3-Dihydroxy-3-methylpentanoate + NADP+ <=> (R)-3-Hydroxy-3-methyl-2-oxopentanoate + NADPH + H+ (R05068, EC 1.1.1.86). Catalysed by ketol-acid reductoisomerase: 114264277, 114275344, 114284163, 114295192, 114296412, 114296420.
9. (R)-2,3-Dihydroxy-3-methylpentanoate <=> (S)-3-Methyl-2-oxopentanoic acid. (R)-2,3-Dihydroxy-3-methylpentanoate <=> (S)-3-Methyl-2-oxopentanoic acid + H2O (R05070, EC 4.2.1.9). Catalysed by dihydroxy-acid dehydratase: 114270240.
10. (S)-3-Methyl-2-oxopentanoic acid <=> L-Isoleucine. L-Isoleucine + 2-Oxoglutarate <=> (S)-3-Methyl-2-oxopentanoic acid + L-Glutamate (R02199, EC 2.6.1.42). Catalysed by branched-chain amino acid aminotransferase: 114261622, 114281259, 114298592, 114307861.

Histidine biosynthesis, PRPP => histidine (module M00026, complete in this genome)
1. 5-Phospho-alpha-D-ribose 1-diphosphate <=> 1-(5-Phospho-D-ribosyl)-ATP. 1-(5-Phospho-D-ribosyl)-ATP + Diphosphate <=> ATP + 5-Phospho-alpha-D-ribose 1-diphosphate (R01071, EC 2.4.2.17). Catalysed by ATP phosphoribosyltransferase: 114284636, 114287775, 114311187.
2. 1-(5-Phospho-D-ribosyl)-ATP <=> Phosphoribosyl-AMP. 1-(5-Phospho-D-ribosyl)-ATP + H2O <=> Phosphoribosyl-AMP + Diphosphate (R04035, EC 3.6.1.31). Catalysed by phosphoribosyl-AMP cyclohydrolase / phosphoribosyl-ATP pyrophosphohydrolase: 114313807.
3. Phosphoribosyl-AMP <=> 5-(5-Phospho-D-ribosylaminoformimino)-1-(5-phosphoribosyl)-imidazole-4-carboxamide. Phosphoribosyl-AMP + H2O <=> 5-(5-Phospho-D-ribosylaminoformimino)-1-(5-phosphoribosyl)-imidazole-4-carboxamide (R04037, EC 3.5.4.19). Catalysed by phosphoribosyl-AMP cyclohydrolase / phosphoribosyl-ATP pyrophosphohydrolase: 114313807.
4. 5-(5-Phospho-D-ribosylaminoformimino)-1-(5-phosphoribosyl)-imidazole-4-carboxamide <=> N-(5'-Phospho-D-1'-ribulosylformimino)-5-amino-1-(5''-phospho-D-ribosyl)-4-imidazolecarboxamide (R04640, EC 5.3.1.16). Catalysed by phosphoribosylformimino-5-aminoimidazole carboxamide ribotide isomerase: APG10 (114288411).
5. N-(5'-Phospho-D-1'-ribulosylformimino)-5-amino-1-(5''-phospho-D-ribosyl)-4-imidazolecarboxamide <=> D-erythro-1-(Imidazol-4-yl)glycerol 3-phosphate. N-(5'-Phospho-D-1'-ribulosylformimino)-5-amino-1-(5''-phospho-D-ribosyl)-4-imidazolecarboxamide + L-Glutamine <=> D-erythro-1-(Imidazol-4-yl)glycerol 3-phosphate + 1-(5'-Phosphoribosyl)-5-amino-4-imidazolecarboxamide + L-Glutamate (R04558, EC 4.3.2.10). Catalysed by imidazole glycerol-phosphate synthase: AT-HF (114271963).
6. D-erythro-1-(Imidazol-4-yl)glycerol 3-phosphate <=> 3-(Imidazol-4-yl)-2-oxopropyl phosphate. D-erythro-1-(Imidazol-4-yl)glycerol 3-phosphate <=> 3-(Imidazol-4-yl)-2-oxopropyl phosphate + H2O (R03457, EC 4.2.1.19). Catalysed by imidazoleglycerol-phosphate dehydratase: 114278553, 114316166.
7. 3-(Imidazol-4-yl)-2-oxopropyl phosphate <=> L-Histidinol phosphate. L-Histidinol phosphate + 2-Oxoglutarate <=> 3-(Imidazol-4-yl)-2-oxopropyl phosphate + L-Glutamate (R03243, EC 2.6.1.9). Catalysed by histidinol-phosphate aminotransferase: 114269760, 114290029, 114322074.
8. L-Histidinol phosphate <=> L-Histidinol. L-Histidinol phosphate + H2O <=> L-Histidinol + Orthophosphate (R03013, EC 3.1.3.15). Catalysed by inositol-phosphate phosphatase / L-galactose 1-phosphate phosphatase / histidinol-phosphatase: IMPL2 (114267151).
9. L-Histidinol <=> L-Histidinal. L-Histidinol + NAD+ <=> L-Histidinal + NADH + H+ (R03012, EC 1.1.1.23). Catalysed by histidinol dehydrogenase: HDH (114256734), 114320957.
10. L-Histidinal <=> L-Histidine. L-Histidinal + H2O + NAD+ <=> L-Histidine + NADH + H+ (R01163, EC 1.1.1.23). Catalysed by histidinol dehydrogenase: HDH, 114320957.

Heme biosynthesis, plants and bacteria, glutamate => heme (module M00121, complete in this genome)
1. L-Glutamate <=> L-Glutamyl-tRNA(Glu). tRNA(Glu) + L-Glutamate + ATP <=> L-Glutamyl-tRNA(Glu) + Diphosphate + AMP (R05578, EC 6.1.1.17). Catalysed by glutamyl-tRNA synthetase: 114283104, 114283425.
2. L-Glutamyl-tRNA(Glu) <=> (S)-4-Amino-5-oxopentanoate. L-Glutamyl-tRNA(Glu) + NADPH + H+ <=> (S)-4-Amino-5-oxopentanoate + tRNA(Glu) + NADP+ (R04109, EC 1.2.1.70). Catalysed by glutamyl-tRNA reductase: 114285179, 114323330.
3. (S)-4-Amino-5-oxopentanoate <=> 5-Aminolevulinate. 5-Aminolevulinate <=> (S)-4-Amino-5-oxopentanoate (R02272, EC 5.4.3.8). Catalysed by glutamate-1-semialdehyde 2,1-aminomutase: 114293435.
4. 5-Aminolevulinate <=> Porphobilinogen. 2 5-Aminolevulinate <=> Porphobilinogen + 2 H2O (R00036, EC 4.2.1.24). Catalysed by porphobilinogen synthase: 114306410.
5. Porphobilinogen <=> Hydroxymethylbilane. 4 Porphobilinogen + H2O <=> Hydroxymethylbilane + 4 Ammonia (R00084, EC 2.5.1.61). Catalysed by hydroxymethylbilane synthase: HEMC (114313177).
6. Hydroxymethylbilane <=> Uroporphyrinogen III. Hydroxymethylbilane <=> Uroporphyrinogen III + H2O (R03165, EC 4.2.1.75). Catalysed by uroporphyrinogen-III synthase: HEMD (114271119).
7. Uroporphyrinogen III <=> Coproporphyrinogen III. Uroporphyrinogen III <=> Coproporphyrinogen III + 4 CO2 (R03197, EC 4.1.1.37). Catalysed by uroporphyrinogen decarboxylase: HEME1 (114262818), HEME2 (114306111).
8. Coproporphyrinogen III <=> Protoporphyrinogen IX. Coproporphyrinogen III + Oxygen <=> Protoporphyrinogen IX + 2 CO2 + 2 H2O (R03220, EC 1.3.3.3). Catalysed by coproporphyrinogen III oxidase: 114309290, 114309294.
9. Protoporphyrinogen IX <=> Protoporphyrin. Protoporphyrinogen IX + 3 Oxygen <=> Protoporphyrin + 3 Hydrogen peroxide (R03222, EC 1.3.3.4). Catalysed by protoporphyrinogen/coproporphyrinogen III oxidase: HEMG2 (114255886), PPOX (114288685).
10. Protoporphyrin <=> Heme. Protoporphyrin + Fe2+ <=> Heme + 2 H+ (R00310, EC 4.98.1.1). Catalysed by protoporphyrin/coproporphyrin ferrochelatase: 114265204, 114278495, 114284682.

Phylloquinone biosynthesis, chorismate (+ phytyl-PP) => phylloquinol (module M00932, complete in this genome)
1. Chorismate <=> Isochorismate (R01717, EC 5.4.4.2). Catalysed by menaquinone-specific isochorismate synthase: EDS16 (114319071); isochorismate synthase / 2-succinyl-5-enolpyruvyl-6-hydroxy-3-cyclohexene-1-carboxylate synthase / 2-succinyl-6-hydroxy-2,4-cyclohexadiene-1-carboxylate synthase / o-succinylbenzoate synthase: 114282620.
2. Isochorismate <=> 2-Succinyl-5-enolpyruvyl-6-hydroxy-3-cyclohexene-1-carboxylate. Isochorismate + 2-Oxoglutarate <=> 2-Succinyl-5-enolpyruvyl-6-hydroxy-3-cyclohexene-1-carboxylate + CO2 (R08165, EC 2.2.1.9). Catalysed by isochorismate synthase / 2-succinyl-5-enolpyruvyl-6-hydroxy-3-cyclohexene-1-carboxylate synthase / 2-succinyl-6-hydroxy-2,4-cyclohexadiene-1-carboxylate synthase / o-succinylbenzoate synthase: 114282620.
